Heme and Siroheme Biosynthesis in Candidatus Pelagibacter ubique HTCC1062
Subsystem of Pelagibacter_ubique_HTCC1062_SEED_model (yw595/SEED), a genome-scale metabolic model of Candidatus Pelagibacter ubique HTCC1062. It holds 7 reactions and 6 genes.

reaction | equation | compartment | EC | gene rule | PMID
rxn00029: 5-Aminolevulinate hydro-lyase(adding 5-aminolevulinate and | 2 5-Aminolevulinate => 2 H2O + H+ + Porphobilinogen | cytosol | 4.2.1.24 | peg.1262 | -
rxn00060: Porphobilinogen ammonia-lyase (polymerizing) | H2O + 4 Porphobilinogen => 4 NH3 + Hydroxymethylbilane | cytosol | 4.3.1.8 | peg.194 | -
rxn02264: Hydroxymethylbilane hydro-lyase(cyclizing) | Hydroxymethylbilane <=> H2O + UroporphyrinogenIII | cytosol | 4.2.1.75 | peg.124 | -
rxn02288: Uroporphyrinogen-III carboxy-lyase | 4 H+ + UroporphyrinogenIII <=> 4 CO2 + CoproporphyrinogenIII | cytosol | 4.1.1.37 | peg.255 | -
rxn02303: Coproporphyrinogen:oxygen oxidoreductase(decarboxylating) | O2 + 2 H+ + CoproporphyrinogenIII <=> 2 H2O + 2 CO2 + ProtoporphyrinogenIX | cytosol | 1.3.3.3 | peg.705 | -
rxn03384: Uroporphyrinogen I carboxy-lyase | 4 H+ + UroporphyrinogenI <=> 4 CO2 + CoproporphyrinogenI | cytosol | 4.1.1.37 | peg.255 | -
rxn00224: Protoporphyrin ferro-lyase | Protoporphyrin + Fe2+ <=> Heme + 2 H+ | cytosol | 4.99.1.1 | peg.256 | -

Genes: peg.1262, peg.124, peg.255, peg.194, peg.705, peg.256